One subsystem of bin4_IDBA_re-assembly_contigs.fa_assembly.RAST.mdl (vicru93/Community-scale-metabolic-modelling-in-AD), a genome-scale metabolic model of an organism or community that the file does not name: 6 reactions and 3 genes.
The model file names no subsystems; reactions are grouped by the subsystem or pathway that their identifiers have in BiGG, VMH, KEGG or MetaCyc, so a group may be only a fragment of its pathway.

reaction | equation | compartment | EC | gene rule | PMID
Hexanoyl-CoA:acetyl-CoA C-acyltransferase | CoA + 3-Oxooctanoyl-CoA → Acetyl-CoA + Hexanoyl-CoA | cytosol | 2.3.1.16 | bin4_IDBA_re-assembly_contigs.fa_assembly.RAST.CDS.1876 and bin4_IDBA_re-assembly_contigs.fa_assembly.RAST.CDS.93 and bin4_IDBA_re-assembly_contigs.fa_assembly.RAST.CDS.1876_mRNA | -
butanoyl-CoA:acetyl-CoA C-butanoyltransferase | Acetyl-CoA + Butyryl-CoA ⇌ CoA + 3-Oxohexanoyl-CoA | cytosol | 2.3.1.9, 2.3.1.16 | (bin4_IDBA_re-assembly_contigs.fa_assembly.RAST.CDS.1876 and bin4_IDBA_re-assembly_contigs.fa_assembly.RAST.CDS.93 and bin4_IDBA_re-assembly_contigs.fa_assembly.RAST.CDS.1876_mRNA) or bin4_IDBA_re-assembly_contigs.fa_assembly.RAST.CDS.93 | -
Octanoyl-CoA:acetyl-CoA C-acyltransferase | CoA + 3-Oxodecanoyl-CoA → Acetyl-CoA + Octanoyl-CoA | cytosol | 2.3.1.16 | bin4_IDBA_re-assembly_contigs.fa_assembly.RAST.CDS.1876 and bin4_IDBA_re-assembly_contigs.fa_assembly.RAST.CDS.93 and bin4_IDBA_re-assembly_contigs.fa_assembly.RAST.CDS.1876_mRNA | -
myristoyl-CoA:acetylCoA C-myristoyltransferase | CoA + 3-Oxopalmitoyl-CoA → Acetyl-CoA + Myristoyl-CoA | cytosol | 2.3.1.155, 2.3.1.16 | bin4_IDBA_re-assembly_contigs.fa_assembly.RAST.CDS.1876 and bin4_IDBA_re-assembly_contigs.fa_assembly.RAST.CDS.93 and bin4_IDBA_re-assembly_contigs.fa_assembly.RAST.CDS.1876_mRNA | -
Decanoyl-CoA:acetyl-CoA C-acyltransferase | CoA + 3-Oxododecanoyl-CoA → Acetyl-CoA + Decanoyl-CoA | cytosol | 2.3.1.16 | bin4_IDBA_re-assembly_contigs.fa_assembly.RAST.CDS.1876 and bin4_IDBA_re-assembly_contigs.fa_assembly.RAST.CDS.93 and bin4_IDBA_re-assembly_contigs.fa_assembly.RAST.CDS.1876_mRNA | -
Lauroyl-CoA:acetyl-CoA C-acyltransferase | CoA + 3-Oxotetradecanoyl-CoA → Acetyl-CoA + Lauroyl-CoA | cytosol | 2.3.1.16 | bin4_IDBA_re-assembly_contigs.fa_assembly.RAST.CDS.1876 and bin4_IDBA_re-assembly_contigs.fa_assembly.RAST.CDS.93 and bin4_IDBA_re-assembly_contigs.fa_assembly.RAST.CDS.1876_mRNA | -

Subsystem: Fatty acid elongation